Pathway: Lysine biosynthesis - Brucella suis bv. 2 Bs364CITA
KEGG pathway bsuc00300
Organism: Brucella suis bv. 2 Bs364CITA (Prokaryotes > Bacteria > Alphaproteobacteria > Brucella)
Derived from the reference map by orthology, which does not show that the pathway is active here.
Class: Metabolism > Amino acid metabolism

Lysine biosynthesis, succinyl-DAP pathway, aspartate => lysine (module M00016, complete in this genome):
(1) L-Aspartate => 4-Phospho-L-aspartate. ATP + L-Aspartate <=> ADP + 4-Phospho-L-aspartate (R00480, EC 2.7.2.4). Catalysed by aspartate kinase: BSSP2_I1678.
(2) 4-Phospho-L-aspartate => L-Aspartate 4-semialdehyde. L-Aspartate 4-semialdehyde + Orthophosphate + NADP+ <=> 4-Phospho-L-aspartate + NADPH + H+ (R02291, EC 1.2.1.11). Catalysed by aspartate-semialdehyde dehydrogenase: asd (BSSP2_II0839).
(3) L-Aspartate 4-semialdehyde => (2S,4S)-4-Hydroxy-2,3,4,5-tetrahydrodipicolinate. L-Aspartate 4-semialdehyde + Pyruvate <=> (2S,4S)-4-Hydroxy-2,3,4,5-tetrahydrodipicolinate + H2O (R10147, EC 4.3.3.7). Catalysed by 4-hydroxy-tetrahydrodipicolinate synthase: dapA (BSSP2_I0656), BSSP2_II0365.
(4) (2S,4S)-4-Hydroxy-2,3,4,5-tetrahydrodipicolinate => 2,3,4,5-Tetrahydrodipicolinate. 2,3,4,5-Tetrahydrodipicolinate + NAD+ + H2O <=> (2S,4S)-4-Hydroxy-2,3,4,5-tetrahydrodipicolinate + NADH + H+ (R04198, EC 1.17.1.8). Catalysed by 4-hydroxy-tetrahydrodipicolinate reductase: dapB (BSSP2_II1013). Alternatively: 2,3,4,5-Tetrahydrodipicolinate + NADP+ + H2O <=> (2S,4S)-4-Hydroxy-2,3,4,5-tetrahydrodipicolinate + NADPH + H+ (R04199, EC 1.17.1.8). Catalysed by 4-hydroxy-tetrahydrodipicolinate reductase: dapB.
(5) 2,3,4,5-Tetrahydrodipicolinate => N-Succinyl-2-L-amino-6-oxoheptanedioate. Succinyl-CoA + 2,3,4,5-Tetrahydrodipicolinate + H2O <=> CoA + N-Succinyl-2-L-amino-6-oxoheptanedioate (R04365, EC 2.3.1.117). Catalysed by 2,3,4,5-tetrahydropyridine-2,6-dicarboxylate N-succinyltransferase: dapD (BSSP2_II0992).
(6) N-Succinyl-2-L-amino-6-oxoheptanedioate <=> N-Succinyl-LL-2,6-diaminoheptanedioate. N-Succinyl-LL-2,6-diaminoheptanedioate + 2-Oxoglutarate <=> N-Succinyl-2-L-amino-6-oxoheptanedioate + L-Glutamate (R04475, EC 2.6.1.17). Catalysed by acetylornithine/N-succinyldiaminopimelate aminotransferase: argD (BSSP2_I0319).
(7) N-Succinyl-LL-2,6-diaminoheptanedioate => LL-2,6-Diaminoheptanedioate. N-Succinyl-LL-2,6-diaminoheptanedioate + H2O <=> Succinate + LL-2,6-Diaminoheptanedioate (R02734, EC 3.5.1.18). Catalysed by succinyl-diaminopimelate desuccinylase: dapE (BSSP2_II0994).
(8) LL-2,6-Diaminoheptanedioate <=> meso-2,6-Diaminoheptanedioate (R02735, EC 5.1.1.7). Catalysed by diaminopimelate epimerase: dapF (BSSP2_I1738).
(9) meso-2,6-Diaminoheptanedioate => L-Lysine. meso-2,6-Diaminoheptanedioate <=> L-Lysine + CO2 (R00451, EC 4.1.1.20). Catalysed by diaminopimelate decarboxylase: BSSP2_I1789.

Further reactions:
  meso-2,6-Diaminoheptanedioate => UDP-N-acetylmuramoyl-L-alanyl-gamma-D-glutamyl-meso-2,6-diaminopimelate. ATP + UDP-N-acetylmuramoyl-L-alanyl-D-glutamate + meso-2,6-Diaminoheptanedioate <=> ADP + Orthophosphate + UDP-N-acetylmuramoyl-L-alanyl-gamma-D-glutamyl-meso-2,6-diaminopimelate (R02788, EC 6.3.2.13). Catalysed by UDP-N-acetylmuramoyl-L-alanyl-D-glutamate--2,6-diaminopimelate ligase: murE (BSSP2_I1457).
  UDP-N-acetylmuramoyl-L-alanyl-gamma-D-glutamyl-meso-2,6-diaminopimelate => UDP-N-acetylmuramoyl-L-alanyl-D-glutamyl-6-carboxy-L-lysyl-D-alanyl-D-alanine. ATP + UDP-N-acetylmuramoyl-L-alanyl-gamma-D-glutamyl-meso-2,6-diaminopimelate + D-Alanyl-D-alanine <=> ADP + Orthophosphate + UDP-N-acetylmuramoyl-L-alanyl-D-glutamyl-6-carboxy-L-lysyl-D-alanyl-D-alanine (R04617, EC 6.3.2.10). Catalysed by UDP-N-acetylmuramoyl-tripeptide--D-alanyl-D-alanine ligase: murF (BSSP2_I1456).
  L-Homoserine <=> L-Aspartate 4-semialdehyde. L-Homoserine + NAD+ <=> L-Aspartate 4-semialdehyde + NADH + H+ (R01773, EC 1.1.1.3). Catalysed by homoserine dehydrogenase: BSSP2_I1298.
  L-Homoserine <=> L-Aspartate 4-semialdehyde. L-Homoserine + NADP+ <=> L-Aspartate 4-semialdehyde + NADPH + H+ (R01775, EC 1.1.1.3). Catalysed by homoserine dehydrogenase: BSSP2_I1298.

Compounds on the reference map, across all species:
Acetyl-CoA; 2-Oxoglutarate; L-Lysine; L-Aspartate; L-Homoserine; 2-Oxoadipate; L-Aspartate 4-semialdehyde; N6-(L-1,3-Dicarboxypropyl)-L-lysine; LL-2,6-Diaminoheptanedioate; meso-2,6-Diaminoheptanedioate; L-2-Aminoadipate; (R)-2-Hydroxybutane-1,2,4-tricarboxylate; 4-Phospho-L-aspartate; L-2-Amino-6-oxoheptanedioate; 2,3,4,5-Tetrahydrodipicolinate; (Z)-But-1-ene-1,2,4-tricarboxylate; L-2-Aminoadipate 6-semialdehyde; N6-Acetyl-LL-2,6-diaminoheptanedioate; N-Succinyl-LL-2,6-diaminoheptanedioate; N-Succinyl-2-L-amino-6-oxoheptanedioate; UDP-N-acetylmuramoyl-L-alanyl-gamma-D-glutamyl-meso-2,6-diaminopimelate; UDP-N-acetylmuramoyl-L-alanyl-D-glutamyl-6-carboxy-L-lysyl-D-alanyl-D-alanine; alpha-Aminoadipoyl-S-acyl enzyme; N-Acetyl-L-2-amino-6-oxopimelate; L-2-Aminoadipate adenylate; Homoisocitrate; L-Pyrrolysine; LysW-gamma-L-alpha-aminoadipate; LysW-gamma-L-alpha-aminoadipyl 6-phosphate; LysW-gamma-L-alpha-aminoadipate 6-semialdehyde; LysW-gamma-L-lysine; (2S,4S)-4-Hydroxy-2,3,4,5-tetrahydrodipicolinate; (2R,3R)-3-Methylornithine; (2R,3R)-3-Methylornithinyl-N6-lysine; (2R,3R)-3-Methylglutamyl-5-semialdehyde-N6-lysine

Modules complete in this genome:
  Lysine biosynthesis, succinyl-DAP pathway, aspartate => lysine (M00016)

Related pathways:
  Glycolysis / Gluconeogenesis; Citrate cycle (TCA cycle); Alanine, aspartate and glutamate metabolism; Glycine, serine and threonine metabolism; Lysine degradation; Peptidoglycan biosynthesis; Pyruvate metabolism
